Reduced_model_CF_ZeLa_P2_Bio147 (LewisLabUCSD/iCHO3K): TRANSPORT, MITOCHONDRIAL (part 1 of 2)
Organism: an organism or community that the file does not name
283 reactions and 62 genes.

1. 3-methyl-2-oxobutanoate mitochondrial transport via proton symport
   proton [cytosol] + 3-methyl-2-oxobutanoate [cytosol] <-> proton [mitochondrion] + 3-methyl-2-oxobutanoate [mitochondrion]

2. 3-Methyl-2-oxopentanoate mitochondrial transport via proton symport
   proton [cytosol] + (s)-3-methyl-2-oxopentanoate [cytosol] <-> proton [mitochondrion] + (s)-3-methyl-2-oxopentanoate [mitochondrion]

3. 4-methyl-2-oxopentanoate mitochondrial transport via proton symport
   proton [cytosol] + 4-methyl-2-oxopentanoate [cytosol] <-> proton [mitochondrion] + 4-methyl-2-oxopentanoate [mitochondrion]

4. Transport of 5, 8, 11, 14, 17-Eicosapentenoic Acid, Mitochondrial
   proton [cytosol] + 5,8,11,14,17-eicosapentenoic acid [mitochondrion] -> proton [mitochondrion] + 5,8,11,14,17-eicosapentenoic acid [cytosol]
   Genes: Ucp1

5. Acetoacetate mitochondrial transport via H+ symport
   proton [cytosol] + acetoacetate [cytosol] <-> proton [mitochondrion] + acetoacetate [mitochondrion]
   Genes: Slc16a1

6. acetaldehyde mitochondrial diffusion
   acetaldehyde [mitochondrion] <-> acetaldehyde [cytosol]

7. acetone mitochondrial transport via proton symport
   proton [cytosol] + Acetone [cytosol] <-> proton [mitochondrion] + Acetone [mitochondrion]
   Genes: Slc16a1

8. O-acetylcarnintine transport into mitochondria via diffusion
   o acetylcarnitine c9h17no4 [cytosol] -> o acetylcarnitine c9h17no4 [mitochondrion]
   Genes: Slc25a20

9. Mitochondrial Carrier (Mc) Tcdb:2.A.29.8.3
   o acetylcarnitine c9h17no4 [cytosol] + l-carnitine [mitochondrion] <-> o acetylcarnitine c9h17no4 [mitochondrion] + l-carnitine [cytosol]
   Genes: Slc25a20

10. HMR 2603
   l-carnitine [cytosol] + Lauroylcarnitine [mitochondrion] <-> l-carnitine [mitochondrion] + Lauroylcarnitine [cytosol]
   Genes: Slc25a20

11. L-carnitine transport out of mitochondria via diffusion
   l-carnitine [mitochondrion] -> l-carnitine [cytosol]
   Genes: Slc25a20

12. HMR_2606
   l-carnitine [cytosol] + tridecanoylcarnitine [mitochondrion] <-> l-carnitine [mitochondrion] + tridecanoylcarnitine [cytosol]
   Genes: Slc25a20

13. Carnitine O-Acetyltransferase
   coenzyme a + Lauroylcarnitine <-> l-carnitine + dodecanoyl-coa (n-c12:0coa)  (mitochondrion)
   Genes: Crat or Cpt2

14. Carnitine O-Acetyltransferase
   coenzyme a + tridecanoylcarnitine <-> l-carnitine + tridecanoyl coenzyme a  (mitochondrion)
   Genes: Crat or Cpt2

15. HMR 2609
   l-carnitine [cytosol] + tetradecanoylcarnitine [mitochondrion] <-> l-carnitine [mitochondrion] + tetradecanoylcarnitine [cytosol]
   Genes: Slc25a20

16. Carnitine O-Acetyltransferase
   2 proton + l-carnitine + 9e-tetradecenoyl coenzyme a <-> coenzyme a + tetradecanoylcarnitine  (mitochondrion)
   Genes: Crat or Cpt2

17. HMR_2616
   l-carnitine [cytosol] + tetradecenoylcarnitine(7) [mitochondrion] <-> l-carnitine [mitochondrion] + tetradecenoylcarnitine(7) [cytosol]
   Genes: Slc25a20

18. Carnitine O-Acetyltransferase
   l-carnitine + cis-7-tetradecenoyl-CoA <-> coenzyme a + tetradecenoylcarnitine(7)  (mitochondrion)
   Genes: Crat or Cpt2

19. HMR 2621
   l-carnitine [cytosol] + tetradecenoylcarnitine(9) [mitochondrion] <-> l-carnitine [mitochondrion] + tetradecenoylcarnitine(9) [cytosol]
   Genes: Slc25a20

20. Carnitine O-Acetyltransferase
   l-carnitine + (5Z)-tetradecenoyl-CoA(4-) <-> coenzyme a + tetradecenoylcarnitine(9)  (mitochondrion)
   Genes: Crat or Cpt2

21. HMR 2624
   l-carnitine [cytosol] + pendtadenoyl carnitine [mitochondrion] <-> l-carnitine [mitochondrion] + pendtadenoyl carnitine [cytosol]
   Genes: Slc25a20

22. HMR 2634
   l-carnitine [cytosol] + trans-hexadec-2-enoyl carnitine [mitochondrion] <-> l-carnitine [mitochondrion] + trans-hexadec-2-enoyl carnitine [cytosol]
   Genes: Slc25a20

23. Carnitine O-Acetyltransferase
   l-carnitine + 7z-hexadecenoyl coenzyme a <-> coenzyme a + trans-hexadec-2-enoyl carnitine  (mitochondrion)
   Genes: Crat or Cpt2

24. HMR 2644
   l-carnitine [cytosol] + heptadecanoyl carnitine [mitochondrion] <-> l-carnitine [mitochondrion] + heptadecanoyl carnitine [cytosol]
   Genes: Slc25a20

25. HMR_2655
   l-carnitine [cytosol] + stearoylcarnitine [mitochondrion] <-> l-carnitine [mitochondrion] + stearoylcarnitine [cytosol]
   Genes: Slc25a20

26. Carnitine O-Acetyltransferase
   l-carnitine + 13z-octadecenoyl coenzyme a <-> coenzyme a + octadecenoyl carnitine  (mitochondrion)
   Genes: Crat or Cpt2

27. Mitochondrial Carrier (Mc) Tcdb:2.A.29.8.3
   l-carnitine [mitochondrion] + octadecenoyl carnitine [cytosol] <-> l-carnitine [cytosol] + octadecenoyl carnitine [mitochondrion]
   Genes: Slc25a20

28. HMR 2661
   l-carnitine [cytosol] + Vaccenyl carnitine [mitochondrion] <-> l-carnitine [mitochondrion] + Vaccenyl carnitine [cytosol]
   Genes: Slc25a20

29. Carnitine O-Acetyltransferase
   coenzyme a + Vaccenyl carnitine <-> l-carnitine + cis-vaccenoyl CoA  (mitochondrion)
   Genes: Crat or Cpt2

30. HMR 2667
   l-carnitine [mitochondrion] + elaidic carnitine [cytosol] <-> l-carnitine [cytosol] + elaidic carnitine [mitochondrion]
   Genes: Slc25a20

31. HMR 2670
   l-carnitine [cytosol] + octadecenoylcarnitine(11) [mitochondrion] <-> l-carnitine [mitochondrion] + octadecenoylcarnitine(11) [cytosol]
   Genes: Slc25a20

32. Carnitine O-Acetyltransferase
   l-carnitine + 9e-octadecenoic acid <-> coenzyme a + elaidic carnitine  (mitochondrion)
   Genes: Crat or Cpt2

33. Carnitine O-Acetyltransferase
   l-carnitine + (7Z)-octadecenoyl-CoA <-> coenzyme a + octadecenoylcarnitine(11)  (mitochondrion)
   Genes: Crat or Cpt2

34. HMR 2673
   l-carnitine [mitochondrion] + linoelaidyl carnitine [cytosol] <-> l-carnitine [cytosol] + linoelaidyl carnitine [mitochondrion]
   Genes: Slc25a20

35. HMR 2676
   l-carnitine [cytosol] + nonadecanoylcarnitine [mitochondrion] <-> l-carnitine [mitochondrion] + nonadecanoylcarnitine [cytosol]
   Genes: Slc25a20

36. Carnitine O-Acetyltransferase
   coenzyme a + nonadecanoylcarnitine <-> l-carnitine + nonadecanoyl coenzyme a  (mitochondrion)
   Genes: Crat or Cpt2

37. HMR 2679
   l-carnitine [cytosol] + arachidyl carnitine [mitochondrion] <-> l-carnitine [mitochondrion] + arachidyl carnitine [cytosol]
   Genes: Slc25a20

38. HMR 2682
   l-carnitine [cytosol] + eicosenoylcarnitine(7) [mitochondrion] <-> l-carnitine [mitochondrion] + eicosenoylcarnitine(7) [cytosol]
   Genes: Slc25a20

39. Carnitine O-Acetyltransferase
   l-carnitine + 13z-eicosenoyl coenzyme a <-> coenzyme a + eicosenoylcarnitine(7)  (mitochondrion)
   Genes: Crat or Cpt2

40. HMR 2685
   l-carnitine [cytosol] + eicosenoylcarnitine(9) [mitochondrion] <-> l-carnitine [mitochondrion] + eicosenoylcarnitine(9) [cytosol]
   Genes: Slc25a20

41. Carnitine O-Acetyltransferase
   l-carnitine + 11z-eicosenoyl coenzyme a <-> coenzyme a + eicosenoylcarnitine(9)  (mitochondrion)
   Genes: Crat or Cpt2

42. HMR 2688
   l-carnitine [cytosol] + eicosenoylcarnitine(11) [mitochondrion] <-> l-carnitine [mitochondrion] + eicosenoylcarnitine(11) [cytosol]
   Genes: Slc25a20

43. Carnitine O-Acetyltransferase
   l-carnitine + 9z-eicosenoyl coenzyme a <-> coenzyme a + eicosenoylcarnitine(11)  (mitochondrion)
   Genes: Crat or Cpt2

44. HMR 2691
   l-carnitine [mitochondrion] + 8z,11z-eicosadienoylcarnitine [cytosol] <-> l-carnitine [cytosol] + 8z,11z-eicosadienoylcarnitine [mitochondrion]
   Genes: Slc25a20

45. Carnitine O-Acetyltransferase
   l-carnitine + 8z,11z-eicosadienoyl coenzyme a <-> coenzyme a + 8z,11z-eicosadienoylcarnitine  (mitochondrion)
   Genes: Crat or Cpt2

46. HMR 2695
   l-carnitine [mitochondrion] + 5z,8z,11z-eicosatrienoylcarnitine [cytosol] <-> l-carnitine [cytosol] + 5z,8z,11z-eicosatrienoylcarnitine [mitochondrion]
   Genes: Slc25a20

47. Carnitine O-Acetyltransferase
   l-carnitine + 5z,8z,11z-eicosatrienoyl coenzyme a <-> coenzyme a + 5z,8z,11z-eicosatrienoylcarnitine  (mitochondrion)
   Genes: Crat or Cpt2

48. HMR 2700
   l-carnitine [cytosol] + heneicosanoylcarnitine [mitochondrion] <-> l-carnitine [mitochondrion] + heneicosanoylcarnitine [cytosol]
   Genes: Slc25a20

49. Carnitine O-Acetyltransferase
   coenzyme a + heneicosanoylcarnitine <-> l-carnitine + heneicosanoyl coenzyme a  (mitochondrion)
   Genes: Crat or Cpt2

50. HMR 2703
   l-carnitine [cytosol] + docosanoylcarnitine [mitochondrion] <-> l-carnitine [mitochondrion] + docosanoylcarnitine [cytosol]
   Genes: Slc25a20

51. Carnitine O-Acetyltransferase
   coenzyme a + docosanoylcarnitine <-> l-carnitine + docosanoyl coenzyme a  (mitochondrion)
   Genes: Crat or Cpt2

52. HMR 2706
   l-carnitine [cytosol] + docosenoylcarnitine [mitochondrion] <-> l-carnitine [mitochondrion] + docosenoylcarnitine [cytosol]
   Genes: Slc25a20

53. Carnitine O-Acetyltransferase
   l-carnitine + Docosenoyl-CoA <-> coenzyme a + docosenoylcarnitine  (mitochondrion)
   Genes: Crat or Cpt2

54. HMR 2709
   l-carnitine [cytosol] + docosenoylcarnitine(11) [mitochondrion] <-> l-carnitine [mitochondrion] + docosenoylcarnitine(11) [cytosol]
   Genes: Slc25a20

55. Carnitine O-Acetyltransferase
   l-carnitine + 11z-docosenoyl coenzyme a <-> coenzyme a + docosenoylcarnitine(11)  (mitochondrion)
   Genes: Crat or Cpt2

56. HMR 2712
   l-carnitine [cytosol] + octadecatrienoylcarnitine [mitochondrion] <-> l-carnitine [mitochondrion] + octadecatrienoylcarnitine [cytosol]
   Genes: Slc25a20

57. Carnitine O-Acetyltransferase
   coenzyme a + octadecatrienoylcarnitine <-> l-carnitine + (9Z,12Z,15Z-Octadecatrienoyl) coenzyme A  (mitochondrion)
   Genes: Crat or Cpt2

58. HMR 2715
   l-carnitine [mitochondrion] + stearidonyl carnitine [cytosol] <-> l-carnitine [cytosol] + stearidonyl carnitine [mitochondrion]
   Genes: Slc25a20

59. HMR 2718
   l-carnitine [mitochondrion] + eicosatetranoyl carnitine [cytosol] <-> l-carnitine [cytosol] + eicosatetranoyl carnitine [mitochondrion]
   Genes: Slc25a20

60. HMR 2722
   l-carnitine [mitochondrion] + O-timnodonyl-L-carnitine [cytosol] <-> l-carnitine [cytosol] + O-timnodonyl-L-carnitine [mitochondrion]
   Genes: Slc25a20

61. HMR 2727
   l-carnitine [mitochondrion] + clupanodonyl carnitine [cytosol] <-> l-carnitine [cytosol] + clupanodonyl carnitine [mitochondrion]
   Genes: Slc25a20

62. HMR 2731
   l-carnitine [cytosol] + cervonyl carnitine [mitochondrion] <-> l-carnitine [mitochondrion] + cervonyl carnitine [cytosol]
   Genes: Slc25a20

63. HMR 2734
   l-carnitine [mitochondrion] + 11z,14z,17z-eicosatrienoylcarnitine [cytosol] <-> l-carnitine [cytosol] + 11z,14z,17z-eicosatrienoylcarnitine [mitochondrion]
   Genes: Slc25a20

64. Carnitine O-Acetyltransferase
   l-carnitine + 11z,14z,17z-eicosatrienoyl coenzyme a <-> coenzyme a + 11z,14z,17z-eicosatrienoylcarnitine  (mitochondrion)
   Genes: Crat or Cpt2

65. HMR 2737
   l-carnitine [mitochondrion] + 13z,16z,19z-docosatrienoylcarnitine [cytosol] <-> l-carnitine [cytosol] + 13z,16z,19z-docosatrienoylcarnitine [mitochondrion]
   Genes: Slc25a20

66. Carnitine O-Acetyltransferase
   l-carnitine + 13z,16z,19z-docosatrienoyl coenzyme a <-> coenzyme a + 13z,16z,19z-docosatrienoylcarnitine  (mitochondrion)
   Genes: Crat or Cpt2

67. HMR 2740
   l-carnitine [mitochondrion] + 10z,13z,16z,19z-docosatetraenoylcarnitine [cytosol] <-> l-carnitine [cytosol] + 10z,13z,16z,19z-docosatetraenoylcarnitine [mitochondrion]
   Genes: Slc25a20

68. Carnitine O-Acetyltransferase
   l-carnitine + 10z,13z,16z,19z-docosatetraenoyl coenzyme a <-> coenzyme a + 10z,13z,16z,19z-docosatetraenoylcarnitine  (mitochondrion)
   Genes: Crat or Cpt2

69. HMR_2744
   l-carnitine [cytosol] + linoleyl carnitine [mitochondrion] <-> l-carnitine [mitochondrion] + linoleyl carnitine [cytosol]
   Genes: Slc25a20

70. HMR_2748
   l-carnitine [cytosol] + gamma-linolenyl carnitine [mitochondrion] <-> l-carnitine [mitochondrion] + gamma-linolenyl carnitine [cytosol]
   Genes: Slc25a20

71. HMR 2753
   l-carnitine [cytosol] + O-dihomo-gamma-linolenyl-L-carnitine [mitochondrion] <-> l-carnitine [mitochondrion] + O-dihomo-gamma-linolenyl-L-carnitine [cytosol]
   Genes: Slc25a20

72. HMR 2757
   l-carnitine [cytosol] + c20:4 carnitine [mitochondrion] <-> l-carnitine [mitochondrion] + c20:4 carnitine [cytosol]
   Genes: Slc25a20

73. HMR 2760
   l-carnitine [cytosol] + Docosa-4,7,10,13,16-pentaenoyl carnitine [mitochondrion] <-> l-carnitine [mitochondrion] + Docosa-4,7,10,13,16-pentaenoyl carnitine [cytosol]
   Genes: Slc25a20

74. HMR 2775
   l-carnitine [mitochondrion] + 10z,13z,16z-docosatrienoylcarnitine [cytosol] <-> l-carnitine [cytosol] + 10z,13z,16z-docosatrienoylcarnitine [mitochondrion]
   Genes: Slc25a20

75. Carnitine O-Acetyltransferase
   l-carnitine + 10z,13z,16z-docosatrienoyl coenzyme a <-> coenzyme a + 10z,13z,16z-docosatrienoylcarnitine  (mitochondrion)
   Genes: Crat or Cpt2

76. carnitine/acyl carnitine translocase, peroxisome
   l-carnitine [cytosol] + c20:4 carnitine [peroxisome] -> l-carnitine [peroxisome] + c20:4 carnitine [cytosol]

77. Mitochondrial Carrier (Mc) Tcdb:2.A.29.8.3
   l-carnitine [mitochondrion] + octanoyl carnitine [cytosol] <-> l-carnitine [cytosol] + octanoyl carnitine [mitochondrion]
   Genes: Slc25a20

78. Mitochondrial Carrier (Mc) Tcdb:2.A.29.8.3
   l-carnitine [mitochondrion] + L-Palmitoylcarnitine [cytosol] <-> l-carnitine [cytosol] + L-Palmitoylcarnitine [mitochondrion]
   Genes: Slc25a20

79. Mitochondrial Carrier (Mc) Tcdb:2.A.29.8.3
   l-carnitine [mitochondrion] + propionyl-carnitine [cytosol] <-> l-carnitine [cytosol] + propionyl-carnitine [mitochondrion]
   Genes: Slc25a20

80. Mitochondrial Carrier (Mc) Tcdb:2.A.29.8.3
   butyryl carnitine [cytosol] + l-carnitine [mitochondrion] <-> l-carnitine [cytosol] + butyryl carnitine [mitochondrion]
   Genes: Slc25a20

81. acetate mitochondrial transport via proton symport
   proton [cytosol] + acetate [cytosol] <-> proton [mitochondrion] + acetate [mitochondrion]
   Genes: Slc16a1

82. adenosine facilated transport in mitochondria
   adenosine [cytosol] <-> adenosine [mitochondrion]
   Genes: LOC100754792

83. diffusion of S-Adenosyl-L-homocysteine
   s-adenosyl-l-homocysteine [mitochondrion] <-> s-adenosyl-l-homocysteine [cytosol]

84. S-Adenosyl-L-methionine reversible transport, mitochondrial
   s-adenosyl-l-methionine [cytosol] + s-adenosyl-l-homocysteine [mitochondrion] <-> s-adenosyl-l-homocysteine [cytosol] + s-adenosyl-l-methionine [mitochondrion]
   Genes: Slc25a26

85. diffusion of S-Adenosyl-L-methionine
   s-adenosyl-l-methionine [cytosol] <-> s-adenosyl-l-methionine [mitochondrion]
   Genes: Slc25a26

86. L-asparagine transport, mitochondrial
   l-asparagine [cytosol] -> l-asparagine [mitochondrion]

87. ADP/ATP transporter, mitochondrial, EC 2.7.4.6
   adp c10h12n5o10p2 [cytosol] + atp c10h12n5o13p3 [mitochondrion] -> atp c10h12n5o13p3 [cytosol] + adp c10h12n5o10p2 [mitochondrion]
   Genes: Slc25a31 or Slc25a5 or Slc25a4 or Slc25a42 or LOC100761654

88. Butyrate mitochondrial transport via proton symport, reversible
   proton [cytosol] + butyrate (n-c4:0) [cytosol] <-> proton [mitochondrion] + butyrate (n-c4:0) [mitochondrion]
   Genes: Slc16a1

89. choline transport via diffusion (cytosol to mitochondria)
   proton [mitochondrion] + choline c5h14no [cytosol] <-> proton [cytosol] + choline c5h14no [mitochondrion]
   Genes: Slc44a1

90. cholesterol intracellular transport
   chsterol c [lysosome] <-> chsterol c [mitochondrion]
   Genes: Stard3

91. cholesterol intracellular transport
   chsterol c [endoplasmic reticulum] <-> chsterol c [mitochondrion]
   Genes: Stard3

92. cholesterol intracellular transport
   chsterol c [cytosol] <-> chsterol c [mitochondrion]
   Genes: Stard3

93. CTP diffusion in mitochondrion
   ctp c9h12n3o14p3 [cytosol] <-> ctp c9h12n3o14p3 [mitochondrion]
   Genes: Slc25a36

94. cytidine facilated transport in mitochondria
   cytidine [cytosol] <-> cytidine [mitochondrion]
   Genes: LOC100754792

95. diacylglycerol mitochondrion transport
   Diacylglycerol [cytosol] -> Diacylglycerol [mitochondrion]
   Genes: LOC100765800 or LOC100766093

96. deoxycytidine facilated transport in mitochondria
   deoxycytidine [cytosol] <-> deoxycytidine [mitochondrion]
   Genes: LOC100754792

97. lipid, flip-flop intracellular transport
   all trans decaprenyl diphosphate [cytosol] <-> all trans decaprenyl diphosphate [mitochondrion]

98. deoyguanosine transport in mitochondria
   deoxyguanosine [cytosol] <-> deoxyguanosine [mitochondrion]

99. D-lactate transport, mitochondrial
   proton [cytosol] + (r)-lactate [cytosol] <-> proton [mitochondrion] + (r)-lactate [mitochondrion]
   Genes: Slc16a1

100. dATP transport via ADP antiport
   adp c10h12n5o10p2 [mitochondrion] + datp c10h12n5o12p3 [cytosol] -> adp c10h12n5o10p2 [cytosol] + datp c10h12n5o12p3 [mitochondrion]
   Genes: Slc25a19

101. dATP transport via ATP antiport
   atp c10h12n5o13p3 [mitochondrion] + datp c10h12n5o12p3 [cytosol] -> atp c10h12n5o13p3 [cytosol] + datp c10h12n5o12p3 [mitochondrion]
   Genes: Slc25a19

102. dUTP transport via ADP antiport
   adp c10h12n5o10p2 [mitochondrion] + dutp c9h11n2o14p3 [cytosol] -> adp c10h12n5o10p2 [cytosol] + dutp c9h11n2o14p3 [mitochondrion]
   Genes: Slc25a19

103. dUTP transport via ATP antiport
   atp c10h12n5o13p3 [mitochondrion] + dutp c9h11n2o14p3 [cytosol] -> atp c10h12n5o13p3 [cytosol] + dutp c9h11n2o14p3 [mitochondrion]
   Genes: Slc25a19

104. dTTP transport via ATP antiport
   atp c10h12n5o13p3 [mitochondrion] + dttp c10h13n2o14p3 [cytosol] -> atp c10h12n5o13p3 [cytosol] + dttp c10h13n2o14p3 [mitochondrion]
   Genes: Slc25a19

105. dTTP transport via ADP antiport
   adp c10h12n5o10p2 [mitochondrion] + dttp c10h13n2o14p3 [cytosol] -> adp c10h12n5o10p2 [cytosol] + dttp c10h13n2o14p3 [mitochondrion]
   Genes: Slc25a19

106. dCTP transport via ADP antiport
   adp c10h12n5o10p2 [mitochondrion] + dctp c9h12n3o13p3 [cytosol] -> adp c10h12n5o10p2 [cytosol] + dctp c9h12n3o13p3 [mitochondrion]
   Genes: Slc25a19

107. dCTP transport via ATP antiport
   atp c10h12n5o13p3 [mitochondrion] + dctp c9h12n3o13p3 [cytosol] -> atp c10h12n5o13p3 [cytosol] + dctp c9h12n3o13p3 [mitochondrion]
   Genes: Slc25a19

108. dGTP transport via ATP antiport
   atp c10h12n5o13p3 [mitochondrion] + dgtp c10h12n5o13p3 [cytosol] -> atp c10h12n5o13p3 [cytosol] + dgtp c10h12n5o13p3 [mitochondrion]
   Genes: Slc25a19

109. dGTP transport via ADP antiport
   adp c10h12n5o10p2 [mitochondrion] + dgtp c10h12n5o13p3 [cytosol] -> adp c10h12n5o10p2 [cytosol] + dgtp c10h12n5o13p3 [mitochondrion]
   Genes: Slc25a19

110. iron (II) transport
   proton [cytosol] + iron (fe2+) [cytosol] -> proton [mitochondrion] + iron (fe2+) [mitochondrion]
   Genes: Slc25a37 or Slc25a28

111. formate mitochondrial transport
   formate [mitochondrion] <-> formate [cytosol]

112. Fumarate:sulfite antiport, mitochondrial
   fumarate [cytosol] + sulfite [mitochondrion] <-> sulfite [cytosol] + fumarate [mitochondrion]
   Genes: Slc25a10

113. Fumarate:sulfate antiport, mitochondrial
   fumarate [cytosol] + sulfate [mitochondrion] <-> sulfate [cytosol] + fumarate [mitochondrion]
   Genes: Slc25a10

114. fumarate transport, mitochondrial
   fumarate [cytosol] + phosphate [mitochondrion] <-> phosphate [cytosol] + fumarate [mitochondrion]
   Genes: Slc25a10

115. Fumarate:thiosulfate antiport, mitochondrial
   fumarate [cytosol] + thiosulfate [mitochondrion] <-> fumarate [mitochondrion] + thiosulfate [cytosol]
   Genes: Slc25a10

116. Dicarboxylate/tricarboxylate carrier (fum:succ), mitochondrial
   fumarate [cytosol] + succinate [mitochondrion] <-> succinate [cytosol] + fumarate [mitochondrion]
   Genes: Slc25a10

117. Dicarboxylate/tricarboxylate carrier (fum:mal-L), mitochondrial
   fumarate [cytosol] + (s)-malate(2-) [mitochondrion] <-> (s)-malate(2-) [cytosol] + fumarate [mitochondrion]
   Genes: Slc25a10

118. alpha-ketoglutarate/malate transporter
   2-oxoglutarate [mitochondrion] + (s)-malate(2-) [cytosol] <-> 2-oxoglutarate [cytosol] + (s)-malate(2-) [mitochondrion]
   Genes: Slc25a11 or Slc25a10

119. Mitochondrial Carrier (MC) TCDB:2.A.29.7.2
   2-oxoglutarate [cytosol] + cis-aconitate [mitochondrion] <-> 2-oxoglutarate [mitochondrion] + cis-aconitate [cytosol]
   Genes: Slc25a1

120. Mitochondrial Carrier (MC) TCDB:2.A.29.7.2
   cis-aconitate [cytosol] + citrate [mitochondrion] <-> citrate [cytosol] + cis-aconitate [mitochondrion]
   Genes: Slc25a1

121. Mitochondrial Carrier (MC) TCDB:2.A.29.7.2
   cis-aconitate [cytosol] + isocitrate [mitochondrion] <-> cis-aconitate [mitochondrion] + isocitrate [cytosol]
   Genes: Slc25a1

122. Mitochondrial Carrier (MC) TCDB:2.A.29.7.2
   cis-aconitate [mitochondrion] + (s)-malate(2-) [cytosol] <-> cis-aconitate [cytosol] + (s)-malate(2-) [mitochondrion]
   Genes: Slc25a1

123. Mitochondrial Carrier (MC) TCDB:2.A.29.7.2
   cis-aconitate [mitochondrion] + oxalate [cytosol] <-> cis-aconitate [cytosol] + oxalate [mitochondrion]
   Genes: Slc25a1

124. Mitochondrial Carrier (MC) TCDB:2.A.29.7.2
   cis-aconitate [mitochondrion] + phosphoenolpyruvate [cytosol] <-> cis-aconitate [cytosol] + phosphoenolpyruvate [mitochondrion]
   Genes: Slc25a1

125. Mitochondrial Carrier (MC) TCDB:2.A.29.7.2
   succinate [cytosol] + cis-aconitate [mitochondrion] <-> succinate [mitochondrion] + cis-aconitate [cytosol]
   Genes: Slc25a1

126. succinate transport, mitochondrial
   succinate [cytosol] + phosphate [mitochondrion] <-> phosphate [cytosol] + succinate [mitochondrion]
   Genes: Slc25a10

127. Dicarboxylate/tricarboxylate carrier (akg:succ), mitochondrial
   2-oxoglutarate [cytosol] + succinate [mitochondrion] <-> 2-oxoglutarate [mitochondrion] + succinate [cytosol]
   Genes: Slc25a10

128. Mitochondrial Carrier (MC) TCDB:2.A.29.7.2
   2-oxoglutarate [cytosol] + citrate [mitochondrion] <-> 2-oxoglutarate [mitochondrion] + citrate [cytosol]
   Genes: Slc25a1

129. Mitochondrial Carrier (MC) TCDB:2.A.29.7.2
   2-oxoglutarate [cytosol] + cis-aconitate(3-); (1z)-prop-1-ene-1,2,3-tricarboxylat [mitochondrion] <-> 2-oxoglutarate [mitochondrion] + cis-aconitate(3-); (1z)-prop-1-ene-1,2,3-tricarboxylat [cytosol]
   Genes: Slc25a1

130. Mitochondrial Carrier (MC) TCDB:2.A.29.7.2
   citrate [mitochondrion] + cis-aconitate(3-); (1z)-prop-1-ene-1,2,3-tricarboxylat [cytosol] <-> citrate [cytosol] + cis-aconitate(3-); (1z)-prop-1-ene-1,2,3-tricarboxylat [mitochondrion]
   Genes: Slc25a1

131. Mitochondrial Carrier (MC) TCDB:2.A.29.7.2
   succinate [cytosol] + cis-aconitate(3-); (1z)-prop-1-ene-1,2,3-tricarboxylat [mitochondrion] <-> succinate [mitochondrion] + cis-aconitate(3-); (1z)-prop-1-ene-1,2,3-tricarboxylat [cytosol]
   Genes: Slc25a1

132. Mitochondrial Carrier (MC) TCDB:2.A.29.7.2
   (s)-malate(2-) [cytosol] + cis-aconitate(3-); (1z)-prop-1-ene-1,2,3-tricarboxylat [mitochondrion] <-> (s)-malate(2-) [mitochondrion] + cis-aconitate(3-); (1z)-prop-1-ene-1,2,3-tricarboxylat [cytosol]
   Genes: Slc25a1

133. Mitochondrial Carrier (MC) TCDB:2.A.29.7.2
   oxalate [cytosol] + cis-aconitate(3-); (1z)-prop-1-ene-1,2,3-tricarboxylat [mitochondrion] <-> oxalate [mitochondrion] + cis-aconitate(3-); (1z)-prop-1-ene-1,2,3-tricarboxylat [cytosol]
   Genes: Slc25a1

134. Mitochondrial Carrier (MC) TCDB:2.A.29.7.2
   proton [cytosol] + 2-oxoglutarate [mitochondrion] + cis-aconitate(3-); (1z)-prop-1-ene-1,2,3-tricarboxylat [cytosol] -> proton [mitochondrion] + 2-oxoglutarate [cytosol] + cis-aconitate(3-); (1z)-prop-1-ene-1,2,3-tricarboxylat [mitochondrion]
   Genes: Slc25a1

135. Mitochondrial Carrier (MC) TCDB:2.A.29.7.2
   phosphoenolpyruvate [cytosol] + cis-aconitate(3-); (1z)-prop-1-ene-1,2,3-tricarboxylat [mitochondrion] <-> phosphoenolpyruvate [mitochondrion] + cis-aconitate(3-); (1z)-prop-1-ene-1,2,3-tricarboxylat [cytosol]
   Genes: Slc25a1

136. Mitochondrial Carrier (MC) TCDB:2.A.29.7.2
   proton [cytosol] + succinate [mitochondrion] + cis-aconitate(3-); (1z)-prop-1-ene-1,2,3-tricarboxylat [cytosol] -> proton [mitochondrion] + succinate [cytosol] + cis-aconitate(3-); (1z)-prop-1-ene-1,2,3-tricarboxylat [mitochondrion]
   Genes: Slc25a1

137. Mitochondrial Carrier (MC) TCDB:2.A.29.2.2
   succinate [cytosol] + sulfate [mitochondrion] <-> succinate [mitochondrion] + sulfate [cytosol]
   Genes: Slc25a10

138. Malate:sulfate antiport, mitochondrial
   sulfate [mitochondrion] + (s)-malate(2-) [cytosol] <-> sulfate [cytosol] + (s)-malate(2-) [mitochondrion]
   Genes: Slc25a10

139. citrate transport, mitochondrial
   citrate [cytosol] + (s)-malate(2-) [mitochondrion] <-> citrate [mitochondrion] + (s)-malate(2-) [cytosol]
   Genes: Slc25a1